SRR9275541.asm1 (Gibbons-Lab/2021_microbiome_course_data): Inositol phosphate metabolism
Organism: an organism or community that the file does not name
3 reactions and 3 genes.
The model file names no subsystems; reactions are grouped by the subsystem or pathway that their identifiers have in BiGG, VMH, KEGG or MetaCyc, so a group may be only a fragment of its pathway.

- D-Glucose 6-phosphate → 1D-myo-Inositol 1-phosphate in the cytosol. Myo Inositol 1 phosphate synthase (EC 5.5.1.4), encoded by k141_34_24.
- D-Glucose 6-phosphate ⇌ 1D-myo-Inositol 3-phosphate in the cytosol. 1D-myo-inositol-3-phosphate lyase (isomerizing) (EC 5.5.1.4), encoded by k141_34_24.
- H2O + 1D-myo-Inositol 3-phosphate → Myo-Inositol + Phosphate in the cytosol. 1D-myo-Inositol 3-phosphate phosphohydrolase (EC 3.1.3.25), encoded by k141_29_26 or k141_41_94.

Genes: k141_34_24, k141_29_26, k141_41_94